One subsystem of SRR9205966.asm1 (Gibbons-Lab/2021_microbiome_course_data), a genome-scale metabolic model of an organism or community that the file does not name: 4 reactions and 3 genes.
The model file names no subsystems; reactions are grouped by the subsystem or pathway that their identifiers have in BiGG, VMH, KEGG or MetaCyc, so a group may be only a fragment of its pathway.

- CTP + D-Tagatose 6-phosphate => CDP + H+ + D-Tagatose 1,6-biphosphate in the cytosol. CT6PT, encoded by k141_1_85.
- Beta D-Galactose => D-Galactose in the cytosol. Aldose 1-epimerase (galactose) (EC 5.1.3.3), encoded by k141_51_22.
- H2O + Raffinose => D-Galactose + Sucrose in the cytosol. Raffinose galactohydrolase (EC 3.2.1.22), encoded by k141_55_6.
- D-Tagatose 6-phosphate + UTP => H+ + D-Tagatose 1,6-biphosphate + UDP in the cytosol. UT6PT, encoded by k141_1_85.

Subsystem: Galactose metabolism